SRR9275428.asm1 (Gibbons-Lab/2021_microbiome_course_data): Methylglyoxal Metabolism
Organism: an organism or community that the file does not name
4 reactions and 9 genes.
The model file names no subsystems; reactions are grouped by the subsystem or pathway that their identifiers have in BiGG, VMH, KEGG or MetaCyc, so a group may be only a fragment of its pathway.

1. Methylglyoxal synthase (MGSA), EC 4.2.3.3
   Dihydroxyacetone phosphate -> Methylglyoxal + Phosphate  (cytosol)
   Genes: k141_11_14 (can also be spontaneous)
   Rhea 17937, 17938; KEGG R01016; MetaNetX MNXR101551

2. Aldose reductase (methylglyoxal) (ALR2), EC 1.1.1.-
   H+ + Methylglyoxal + NADPH -> Acetol cytosol + NADP+  (cytosol)
   Genes: k141_24_27 or k141_24_60 or k141_32_160 or k141_36_153 or k141_49_52 or k141_59_7 or k141_59_9
   Rhea 27986, 27987; KEGG R02528; MetaNetX MNXR95788

3. D-Lactaldehyde:NAD+ 1-oxidoreductase (LALDO2x), EC 1.1.1.78, 1.1.1.79
   H+ + Methylglyoxal + NADH -> D-Lactaldehyde + NAD+  (cytosol)
   Genes: k141_32_160 or k141_36_153
   Rhea 24528, 24529; KEGG R02527; MetaNetX MNXR101008

4. Lacaldehyde reductase (R-propane-1,2-diol forming) (LCARR), EC 1.1.1.77
   H+ + D-Lactaldehyde + NADH <-> (R)-Propane-1,2-diol + NAD+  (cytosol)
   Genes: k141_32_160 or k141_49_26
   Rhea 23872, 23873; KEGG R03080; MetaNetX MNXR95713

Genes: k141_24_27, k141_24_60, k141_32_160, k141_36_153, k141_49_52, k141_59_7, k141_59_9, k141_49_26, k141_11_14